A KEGG organism pathway
Organism: Tenacibaculum platacis (Prokaryotes > Bacteria > Bacteroidota > Tenacibaculum)
Projected from a reference pathway through KEGG orthologs, so not all of it need apply to this organism.
Only part of this genome's gene assignments is listed here. (part 1 of 3)

[Reaction sequence 1 (genes listed for only part of it)]
(1) 5-Phospho-alpha-D-ribose 1-diphosphate <=> 1-(5-Phospho-D-ribosyl)-ATP. 1-(5-Phospho-D-ribosyl)-ATP + Diphosphate <=> ATP + 5-Phospho-alpha-D-ribose 1-diphosphate (R01071, EC 2.4.2.17). Catalysed by ATP phosphoribosyltransferase: hisG (T19A05C_0638).
(2) 1-(5-Phospho-D-ribosyl)-ATP <=> Phosphoribosyl-AMP. 1-(5-Phospho-D-ribosyl)-ATP + H2O <=> Phosphoribosyl-AMP + Diphosphate (R04035, EC 3.6.1.31). Catalysed by phosphoribosyl-AMP cyclohydrolase / phosphoribosyl-ATP pyrophosphohydrolase: hisI (T19A05C_0629).
(3) Phosphoribosyl-AMP <=> 5-(5-Phospho-D-ribosylaminoformimino)-1-(5-phosphoribosyl)-imidazole-4-carboxamide. Phosphoribosyl-AMP + H2O <=> 5-(5-Phospho-D-ribosylaminoformimino)-1-(5-phosphoribosyl)-imidazole-4-carboxamide (R04037, EC 3.5.4.19). Catalysed by phosphoribosyl-AMP cyclohydrolase / phosphoribosyl-ATP pyrophosphohydrolase: hisI.
(4) 5-(5-Phospho-D-ribosylaminoformimino)-1-(5-phosphoribosyl)-imidazole-4-carboxamide <=> N-(5'-Phospho-D-1'-ribulosylformimino)-5-amino-1-(5''-phospho-D-ribosyl)-4-imidazolecarboxamide. Reaction R04640.
(5) N-(5'-Phospho-D-1'-ribulosylformimino)-5-amino-1-(5''-phospho-D-ribosyl)-4-imidazolecarboxamide <=> D-erythro-1-(Imidazol-4-yl)glycerol 3-phosphate. N-(5'-Phospho-D-1'-ribulosylformimino)-5-amino-1-(5''-phospho-D-ribosyl)-4-imidazolecarboxamide + L-Glutamine <=> D-erythro-1-(Imidazol-4-yl)glycerol 3-phosphate + 1-(5'-Phosphoribosyl)-5-amino-4-imidazolecarboxamide + L-Glutamate (R04558, EC 4.3.2.10). Catalysed by imidazole glycerol-phosphate synthase subunit HisF: hisF (T19A05C_0631), hisF (T19A05C_1408); imidazole glycerol-phosphate synthase subunit HisH: hisH (T19A05C_0634), hisH (T19A05C_1409).
(6) D-erythro-1-(Imidazol-4-yl)glycerol 3-phosphate <=> 3-(Imidazol-4-yl)-2-oxopropyl phosphate. D-erythro-1-(Imidazol-4-yl)glycerol 3-phosphate <=> 3-(Imidazol-4-yl)-2-oxopropyl phosphate + H2O (R03457, EC 4.2.1.19). Catalysed by imidazoleglycerol-phosphate dehydratase / histidinol-phosphatase: hisB (T19A05C_0635).
(7) 3-(Imidazol-4-yl)-2-oxopropyl phosphate <=> L-Histidinol phosphate. L-Histidinol phosphate + 2-Oxoglutarate <=> 3-(Imidazol-4-yl)-2-oxopropyl phosphate + L-Glutamate (R03243, EC 2.6.1.9). Catalysed by histidinol-phosphate aminotransferase: hisC (T19A05C_0636).
(8) L-Histidinol phosphate <=> L-Histidinol. L-Histidinol phosphate + H2O <=> L-Histidinol + Orthophosphate (R03013, EC 3.1.3.15). Catalysed by imidazoleglycerol-phosphate dehydratase / histidinol-phosphatase: hisB.
(9) L-Histidinol <=> L-Histidinal. L-Histidinol + NAD+ <=> L-Histidinal + NADH + H+ (R03012, EC 1.1.1.23). Catalysed by histidinol dehydrogenase: hisD (T19A05C_0637).
(10) L-Histidinal <=> L-Histidine. L-Histidinal + H2O + NAD+ <=> L-Histidine + NADH + H+ (R01163, EC 1.1.1.23). Catalysed by histidinol dehydrogenase: hisD.

[Reaction sequence 2]
(1) Oxaloacetate <=> Phosphoenolpyruvate. ATP + Oxaloacetate <=> ADP + Phosphoenolpyruvate + CO2 (R00341, EC 4.1.1.49). Catalysed by phosphoenolpyruvate carboxykinase (ATP): pckA (T19A05C_2956).
(2) Phosphoenolpyruvate <=> 2-Phospho-D-glycerate. 2-Phospho-D-glycerate <=> Phosphoenolpyruvate + H2O (R00658, EC 4.2.1.11). Catalysed by enolase 1/2/3: eno (T19A05C_3350).
(3) 2-Phospho-D-glycerate <=> 3-Phospho-D-glycerate (R01518, EC 5.4.2.12). Catalysed by 2,3-bisphosphoglycerate-independent phosphoglycerate mutase: gpmI (T19A05C_1883).
(4) 3-Phospho-D-glycerate <=> 3-Phospho-D-glyceroyl phosphate. ATP + 3-Phospho-D-glycerate <=> ADP + 3-Phospho-D-glyceroyl phosphate (R01512, EC 2.7.2.3). Catalysed by phosphoglycerate kinase: pgk (T19A05C_2579).
(5) 3-Phospho-D-glyceroyl phosphate <=> D-Glyceraldehyde 3-phosphate. D-Glyceraldehyde 3-phosphate + Orthophosphate + NAD+ <=> 3-Phospho-D-glyceroyl phosphate + NADH + H+ (R01061, EC 1.2.1.12). Catalysed by glyceraldehyde 3-phosphate dehydrogenase (phosphorylating): gap (T19A05C_0282), gapA (T19A05C_3541).
(6) D-Glyceraldehyde 3-phosphate <=> Glycerone phosphate (R01015, EC 5.3.1.1). Catalysed by triosephosphate isomerase (TIM): tpiA (T19A05C_3198).
(7) Glycerone phosphate + D-Glyceraldehyde 3-phosphate <=> D-Fructose 1,6-bisphosphate. D-Fructose 1,6-bisphosphate <=> Glycerone phosphate + D-Glyceraldehyde 3-phosphate (R01068, EC 4.1.2.13). Catalysed by fructose-bisphosphate aldolase, class II: fbaA (T19A05C_2877).
(8) D-Fructose 1,6-bisphosphate <=> D-Fructose 6-phosphate. D-Fructose 1,6-bisphosphate + H2O <=> D-Fructose 6-phosphate + Orthophosphate (R00762, EC 3.1.3.11). Catalysed by fructose-1,6-bisphosphatase I: fbp (T19A05C_2725).

[Reaction sequence 3 (genes listed for only part of it)]
(1) 5-Phospho-alpha-D-ribose 1-diphosphate + L-Glutamine <=> 5-Phosphoribosylamine. Reaction R01072.
(2) 5-Phosphoribosylamine <=> 5'-Phosphoribosylglycinamide. Reaction R04144.
(3) 5'-Phosphoribosylglycinamide <=> 5'-Phosphoribosyl-N-formylglycinamide. 10-Formyltetrahydrofolate + 5'-Phosphoribosylglycinamide <=> Tetrahydrofolate + 5'-Phosphoribosyl-N-formylglycinamide (R04325, EC 2.1.2.2). Catalysed by phosphoribosylglycinamide formyltransferase 1: purN (T19A05C_2692).
(4) 5'-Phosphoribosyl-N-formylglycinamide <=> 2-(Formamido)-N1-(5'-phosphoribosyl)acetamidine. ATP + 5'-Phosphoribosyl-N-formylglycinamide + L-Glutamine + H2O <=> ADP + Orthophosphate + 2-(Formamido)-N1-(5'-phosphoribosyl)acetamidine + L-Glutamate (R04463, EC 6.3.5.3). Catalysed by phosphoribosylformylglycinamidine synthase: purL (T19A05C_0454).
(5) 2-(Formamido)-N1-(5'-phosphoribosyl)acetamidine <=> Aminoimidazole ribotide. Reaction R04208.
(6) Aminoimidazole ribotide <=> 5-Carboxyamino-1-(5-phospho-D-ribosyl)imidazole. ATP + Aminoimidazole ribotide + HCO3- <=> ADP + Orthophosphate + 5-Carboxyamino-1-(5-phospho-D-ribosyl)imidazole (R07404, EC 6.3.4.18). Catalysed by 5-(carboxyamino)imidazole ribonucleotide synthase: purK (T19A05C_3100).
(7) 5-Carboxyamino-1-(5-phospho-D-ribosyl)imidazole <=> 1-(5-Phospho-D-ribosyl)-5-amino-4-imidazolecarboxylate. Reaction R07405.
(8) 1-(5-Phospho-D-ribosyl)-5-amino-4-imidazolecarboxylate <=> 1-(5'-Phosphoribosyl)-5-amino-4-(N-succinocarboxamide)-imidazole. ATP + 1-(5-Phospho-D-ribosyl)-5-amino-4-imidazolecarboxylate + L-Aspartate <=> ADP + Orthophosphate + 1-(5'-Phosphoribosyl)-5-amino-4-(N-succinocarboxamide)-imidazole (R04591, EC 6.3.2.6). Catalysed by phosphoribosylaminoimidazole-succinocarboxamide synthase: purC (T19A05C_0105).
(9) 1-(5'-Phosphoribosyl)-5-amino-4-(N-succinocarboxamide)-imidazole <=> 1-(5'-Phosphoribosyl)-5-amino-4-imidazolecarboxamide. 1-(5'-Phosphoribosyl)-5-amino-4-(N-succinocarboxamide)-imidazole <=> Fumarate + 1-(5'-Phosphoribosyl)-5-amino-4-imidazolecarboxamide (R04559, EC 4.3.2.2). Catalysed by adenylosuccinate lyase: purB (T19A05C_0827).
(10) 1-(5'-Phosphoribosyl)-5-amino-4-imidazolecarboxamide <=> 1-(5'-Phosphoribosyl)-5-formamido-4-imidazolecarboxamide. 10-Formyltetrahydrofolate + 1-(5'-Phosphoribosyl)-5-amino-4-imidazolecarboxamide <=> Tetrahydrofolate + 1-(5'-Phosphoribosyl)-5-formamido-4-imidazolecarboxamide (R04560, EC 2.1.2.3). Catalysed by phosphoribosylaminoimidazolecarboxamide formyltransferase / IMP cyclohydrolase: purH (T19A05C_1555).
(11) 1-(5'-Phosphoribosyl)-5-formamido-4-imidazolecarboxamide <=> IMP. IMP + H2O <=> 1-(5'-Phosphoribosyl)-5-formamido-4-imidazolecarboxamide (R01127, EC 3.5.4.10). Catalysed by phosphoribosylaminoimidazolecarboxamide formyltransferase / IMP cyclohydrolase: purH.

[Reaction sequence 4 (genes listed for only part of it)]
(1) L-Glutamate <=> L-Glutamyl-tRNA(Glu). tRNA(Glu) + L-Glutamate + ATP <=> L-Glutamyl-tRNA(Glu) + Diphosphate + AMP (R05578, EC 6.1.1.17). Catalysed by glutamyl-tRNA synthetase: gltX (T19A05C_2357).
(2) L-Glutamyl-tRNA(Glu) <=> (S)-4-Amino-5-oxopentanoate. L-Glutamyl-tRNA(Glu) + NADPH + H+ <=> (S)-4-Amino-5-oxopentanoate + tRNA(Glu) + NADP+ (R04109, EC 1.2.1.70). Catalysed by glutamyl-tRNA reductase: hemA (T19A05C_0176).
(3) (S)-4-Amino-5-oxopentanoate <=> 5-Aminolevulinate. Reaction R02272.
(4) 5-Aminolevulinate <=> Porphobilinogen. 2 5-Aminolevulinate <=> Porphobilinogen + 2 H2O (R00036, EC 4.2.1.24). Catalysed by porphobilinogen synthase: hemB (T19A05C_0178).
(5) Porphobilinogen <=> Hydroxymethylbilane. Reaction R00084.
(6) Hydroxymethylbilane <=> Uroporphyrinogen III. Reaction R03165.
(7) Uroporphyrinogen III <=> Coproporphyrinogen III. Uroporphyrinogen III <=> Coproporphyrinogen III + 4 CO2 (R03197, EC 4.1.1.37). Catalysed by uroporphyrinogen decarboxylase: hemE (T19A05C_0182).
(8) Coproporphyrinogen III <=> Protoporphyrinogen IX. Coproporphyrinogen III + Oxygen <=> Protoporphyrinogen IX + 2 CO2 + 2 H2O (R03220, EC 1.3.3.3). Catalysed by coproporphyrinogen III oxidase: hemF (T19A05C_0185).
(9) Protoporphyrinogen IX <=> Protoporphyrin. Reaction R03222 or R09489 or R12605.
(10) Protoporphyrin <=> Heme. Protoporphyrin + Fe2+ <=> Heme + 2 H+ (R00310, EC 4.98.1.1). Catalysed by protoporphyrin/coproporphyrin ferrochelatase: hemH (T19A05C_0171).

[Reaction sequence 5]
(1) UMP <=> UDP. ATP + UMP <=> ADP + UDP (R00158, EC 2.7.4.22). Catalysed by uridylate kinase: pyrH (T19A05C_1897).
(2) UDP <=> UTP. ATP + UDP <=> ADP + UTP (R00156, EC 2.7.4.6). Catalysed by nucleoside-diphosphate kinase: ndk (T19A05C_1247).
(3) UTP <=> CTP. ATP + UTP + Ammonia <=> ADP + Orthophosphate + CTP (R00571, EC 6.3.4.2). Catalysed by CTP synthase: pyrG (T19A05C_1104). Alternatively: ATP + UTP + L-Glutamine + H2O <=> ADP + Orthophosphate + CTP + L-Glutamate (R00573, EC 6.3.4.2). Catalysed by CTP synthase: pyrG.
(4) CTP <=> CDP. ATP + CDP <=> ADP + CTP (R00570, EC 2.7.4.6). Catalysed by nucleoside-diphosphate kinase: ndk.

[Reaction sequence 6 (genes listed for only part of it)]
(1) 2-Oxoglutarate + Enzyme N6-(lipoyl)lysine => [Dihydrolipoyllysine-residue succinyltransferase] S-succinyldihydrolipoyllysine. 2-Oxoglutarate + Thiamin diphosphate <=> 3-Carboxy-1-hydroxypropyl-ThPP + CO2 (R00621, EC 1.2.4.2). Catalysed by 2-oxoglutarate dehydrogenase E1 component: sucA (T19A05C_2031). Then: 3-Carboxy-1-hydroxypropyl-ThPP + Enzyme N6-(lipoyl)lysine <=> [Dihydrolipoyllysine-residue succinyltransferase] S-succinyldihydrolipoyllysine + Thiamin diphosphate (R03316, EC 1.2.4.2). Catalysed by 2-oxoglutarate dehydrogenase E1 component: sucA. Alternatively: 2-Oxoglutarate + Enzyme N6-(lipoyl)lysine <=> [Dihydrolipoyllysine-residue succinyltransferase] S-succinyldihydrolipoyllysine + CO2 (R01700, EC 1.2.4.2). Catalysed by 2-oxoglutarate dehydrogenase E1 component: sucA.
(2) [Dihydrolipoyllysine-residue succinyltransferase] S-succinyldihydrolipoyllysine => Succinyl-CoA + Enzyme N6-(dihydrolipoyl)lysine. Reaction R02570.
(3) Enzyme N6-(dihydrolipoyl)lysine <=> Enzyme N6-(lipoyl)lysine. Enzyme N6-(dihydrolipoyl)lysine + NAD+ <=> Enzyme N6-(lipoyl)lysine + NADH + H+ (R07618, EC 1.8.1.4). Catalysed by dihydrolipoyl dehydrogenase: lpdA (T19A05C_0227), odhL (T19A05C_3090).
(4) Succinyl-CoA <=> Succinate. ATP + Succinate + CoA <=> ADP + Orthophosphate + Succinyl-CoA (R00405, EC 6.2.1.5). Catalysed by succinyl-CoA synthetase alpha subunit: sucD (T19A05C_0447); succinyl-CoA synthetase beta subunit: sucC (T19A05C_3446).
(5) Succinate <=> Fumarate. Quinone + Succinate <=> Hydroquinone + Fumarate (R02164, EC 1.3.5.1). Catalysed by succinate dehydrogenase flavoprotein subunit: T19A05C_2481.
(6) Fumarate <=> (S)-Malate. (S)-Malate <=> Fumarate + H2O (R01082, EC 4.2.1.2). Catalysed by fumarate hydratase, class II: fumC (T19A05C_0361).
(7) (S)-Malate <=> Oxaloacetate. (S)-Malate + NAD+ <=> Oxaloacetate + NADH + H+ (R00342, EC 1.1.1.37). Catalysed by malate dehydrogenase: mdh (T19A05C_3144).

[Reaction sequence 7 (genes listed for only part of it)]
(1) L-Aspartate <=> 4-Phospho-L-aspartate. Reaction R00480.
(2) 4-Phospho-L-aspartate <=> L-Aspartate 4-semialdehyde. L-Aspartate 4-semialdehyde + Orthophosphate + NADP+ <=> 4-Phospho-L-aspartate + NADPH + H+ (R02291, EC 1.2.1.11). Catalysed by aspartate-semialdehyde dehydrogenase: asd (T19A05C_2519).
(3) L-Aspartate 4-semialdehyde <=> (2S,4S)-4-Hydroxy-2,3,4,5-tetrahydrodipicolinate. Reaction R10147.
(4) (2S,4S)-4-Hydroxy-2,3,4,5-tetrahydrodipicolinate <=> 2,3,4,5-Tetrahydrodipicolinate. 2,3,4,5-Tetrahydrodipicolinate + NAD+ + H2O <=> (2S,4S)-4-Hydroxy-2,3,4,5-tetrahydrodipicolinate + NADH + H+ (R04198, EC 1.17.1.8). Catalysed by 4-hydroxy-tetrahydrodipicolinate reductase: dapB (T19A05C_3702). Alternatively: 2,3,4,5-Tetrahydrodipicolinate + NADP+ + H2O <=> (2S,4S)-4-Hydroxy-2,3,4,5-tetrahydrodipicolinate + NADPH + H+ (R04199, EC 1.17.1.8). Catalysed by 4-hydroxy-tetrahydrodipicolinate reductase: dapB.
(5) 2,3,4,5-Tetrahydrodipicolinate <=> LL-2,6-Diaminoheptanedioate. Reaction R07613.
(6) LL-2,6-Diaminoheptanedioate <=> meso-2,6-Diaminoheptanedioate (R02735, EC 5.1.1.7). Catalysed by diaminopimelate epimerase: dapF (T19A05C_0280).
(7) meso-2,6-Diaminoheptanedioate <=> L-Lysine. Reaction R00451.

[Reaction sequence 8 (genes listed for only part of it)]
(1) Oxaloacetate + Acetyl-CoA <=> Citrate. Citrate + CoA <=> Acetyl-CoA + H2O + Oxaloacetate (R00351, EC 2.3.3.1). Catalysed by citrate synthase: gltA (T19A05C_3351).
(2) Citrate <=> Isocitrate. Reaction R01325 then R01900 or R01324.
(3) Isocitrate <=> 2-Oxoglutarate. Isocitrate + NADP+ <=> Oxalosuccinate + NADPH + H+ (R01899, EC 1.1.1.42). Catalysed by isocitrate dehydrogenase: icd (T19A05C_0131). Then: Oxalosuccinate <=> 2-Oxoglutarate + CO2 (R00268, EC 1.1.1.42). Catalysed by isocitrate dehydrogenase: icd. Alternatively: Isocitrate + NADP+ <=> 2-Oxoglutarate + CO2 + NADPH + H+ (R00267, EC 1.1.1.42). Catalysed by isocitrate dehydrogenase: icd.

[Reaction sequence 9 (genes listed for only part of it)]
(1) D-Fructose 6-phosphate + D-Glyceraldehyde 3-phosphate <=> D-Erythrose 4-phosphate + D-Xylulose 5-phosphate (R01067, EC 2.2.1.1). Catalysed by transketolase: T19A05C_0464.
(2) D-Erythrose 4-phosphate + D-Fructose 6-phosphate <=> Sedoheptulose 7-phosphate + D-Glyceraldehyde 3-phosphate. Sedoheptulose 7-phosphate + D-Glyceraldehyde 3-phosphate <=> D-Erythrose 4-phosphate + D-Fructose 6-phosphate (R08575, EC 2.2.1.2). Catalysed by transaldolase: tal (T19A05C_3414).
(3) Sedoheptulose 7-phosphate + D-Glyceraldehyde 3-phosphate <=> D-Ribose 5-phosphate + D-Xylulose 5-phosphate (R01641, EC 2.2.1.1). Catalysed by transketolase: T19A05C_0464.
(4) D-Xylulose 5-phosphate <=> D-Ribulose 5-phosphate. Reaction R01529.
(5) D-Ribulose 5-phosphate <=> D-Ribose 5-phosphate. D-Ribose 5-phosphate <=> D-Ribulose 5-phosphate (R01056, EC 5.3.1.6). Catalysed by ribose 5-phosphate isomerase B: ywlF (T19A05C_2374).

[Reaction sequence 10 (genes listed for only part of it)]
(1) L-Threonine <=> 2-Oxobutanoate. L-Threonine <=> 2-Oxobutanoate + Ammonia (R00996, EC 4.3.1.19). Catalysed by threonine dehydratase: ilvA (T19A05C_1025).
(2) 2-Oxobutanoate <=> (S)-2-Aceto-2-hydroxybutanoate. Reaction R08648.
(3) (S)-2-Aceto-2-hydroxybutanoate <=> (R)-3-Hydroxy-3-methyl-2-oxopentanoate (R05069, EC 1.1.1.86). Catalysed by ketol-acid reductoisomerase: ilvC (T19A05C_1026).
(4) (R)-3-Hydroxy-3-methyl-2-oxopentanoate => (R)-2,3-Dihydroxy-3-methylpentanoate. (R)-2,3-Dihydroxy-3-methylpentanoate + NADP+ <=> (R)-3-Hydroxy-3-methyl-2-oxopentanoate + NADPH + H+ (R05068, EC 1.1.1.86). Catalysed by ketol-acid reductoisomerase: ilvC.
(5) (R)-2,3-Dihydroxy-3-methylpentanoate <=> (S)-3-Methyl-2-oxopentanoic acid. (R)-2,3-Dihydroxy-3-methylpentanoate <=> (S)-3-Methyl-2-oxopentanoic acid + H2O (R05070, EC 4.2.1.9). Catalysed by dihydroxy-acid dehydratase: ilvD (T19A05C_1029).
(6) (S)-3-Methyl-2-oxopentanoic acid <=> L-Isoleucine. Reaction R02199.

[Reaction sequence 11]
(1) Octanoyl-[acp] <=> [Lipoyl-carrier protein E2]-N6-octanoyl-L-lysine. Octanoyl-[acp] + Lipoyl-carrier protein E2 <=> [Lipoyl-carrier protein E2]-N6-octanoyl-L-lysine + Acyl-carrier protein (R12427, EC 2.3.1.181). Catalysed by lipoyl(octanoyl) transferase: lipB (T19A05C_2892).
(2) [Lipoyl-carrier protein E2]-N6-octanoyl-L-lysine <=> Enzyme N6-(dihydrolipoyl)lysine. [Lipoyl-carrier protein E2]-N6-octanoyl-L-lysine + [Fe-S] cluster scaffold protein carrying a [4Fe-4S]2+ cluster + 2 S-Adenosyl-L-methionine + 2 Reduced [2Fe-2S] ferredoxin + 8 H+ <=> Enzyme N6-(dihydrolipoyl)lysine + [Fe-S] cluster scaffold protein + 2 Hydrogen sulfide + 4 Fe2+ + 2 L-Methionine + 2 5'-Deoxyadenosine + 2 Oxidized [2Fe-2S] ferredoxin (R12423, EC 2.8.1.8). Catalysed by lipoyl synthase: lipA (T19A05C_1058).
(3) From the substrate of step 1: Octanoyl-[acp] <=> [Glycine cleavage system H]-N6-octanoyl-L-lysine. Octanoyl-[acp] + Glycine cleavage system H <=> [Glycine cleavage system H]-N6-octanoyl-L-lysine + Acyl-carrier protein (R12428, EC 2.3.1.181). Catalysed by lipoyl(octanoyl) transferase: lipB.
(4) [Glycine cleavage system H]-N6-octanoyl-L-lysine <=> Dihydrolipoylprotein. [Glycine cleavage system H]-N6-octanoyl-L-lysine + [Fe-S] cluster scaffold protein carrying a [4Fe-4S]2+ cluster + 2 S-Adenosyl-L-methionine + 2 Reduced [2Fe-2S] ferredoxin + 8 H+ <=> Dihydrolipoylprotein + [Fe-S] cluster scaffold protein + 2 Hydrogen sulfide + 4 Fe2+ + 2 L-Methionine + 2 5'-Deoxyadenosine + 2 Oxidized [2Fe-2S] ferredoxin (R12424, EC 2.8.1.8). Catalysed by lipoyl synthase: lipA.

[Reaction sequence 12 (genes listed for only part of it)]
(1) Chorismate <=> Anthranilate. Chorismate + Ammonia <=> Anthranilate + Pyruvate + H2O (R00985, EC 4.1.3.27). Catalysed by anthranilate synthase component II: pabA (T19A05C_3153). Alternatively: Chorismate + L-Glutamine <=> Anthranilate + Pyruvate + L-Glutamate (R00986, EC 4.1.3.27). Catalysed by anthranilate synthase component II: pabA.
(2) Anthranilate <=> N-(5-Phospho-D-ribosyl)anthranilate. Reaction R01073.
(3) N-(5-Phospho-D-ribosyl)anthranilate <=> 1-(2-Carboxyphenylamino)-1-deoxy-D-ribulose 5-phosphate. Reaction R03509.
(4) 1-(2-Carboxyphenylamino)-1-deoxy-D-ribulose 5-phosphate <=> Indoleglycerol phosphate. Reaction R03508.
(5) Indoleglycerol phosphate <=> L-Tryptophan. L-Serine + Indoleglycerol phosphate <=> L-Tryptophan + D-Glyceraldehyde 3-phosphate + H2O (R02722, EC 4.2.1.20). Catalysed by tryptophan synthase alpha chain: trpA (T19A05C_3161).

[Reaction sequence 13]
(1) Dimethylallyl diphosphate + Isopentenyl diphosphate <=> Geranyl diphosphate. Dimethylallyl diphosphate + Isopentenyl diphosphate <=> Diphosphate + Geranyl diphosphate (R01658, EC 2.5.1.1). Catalysed by geranylgeranyl diphosphate synthase, type II: T19A05C_1957.
(2) Geranyl diphosphate + Isopentenyl diphosphate <=> trans,trans-Farnesyl diphosphate. Geranyl diphosphate + Isopentenyl diphosphate <=> Diphosphate + trans,trans-Farnesyl diphosphate (R02003, EC 2.5.1.10). Catalysed by geranylgeranyl diphosphate synthase, type II: T19A05C_1957.
(3) trans,trans-Farnesyl diphosphate + Isopentenyl diphosphate <=> Geranylgeranyl diphosphate. trans,trans-Farnesyl diphosphate + Isopentenyl diphosphate <=> Diphosphate + Geranylgeranyl diphosphate (R02061, EC 2.5.1.29). Catalysed by geranylgeranyl diphosphate synthase, type II: T19A05C_1957.

[Reaction sequence 14 (genes listed for only part of it)]
(1) IMP <=> N6-(1,2-Dicarboxyethyl)-AMP. GTP + IMP + L-Aspartate <=> GDP + Orthophosphate + N6-(1,2-Dicarboxyethyl)-AMP (R01135, EC 6.3.4.4). Catalysed by adenylosuccinate synthase: purA (T19A05C_0757).
(2) N6-(1,2-Dicarboxyethyl)-AMP <=> AMP. N6-(1,2-Dicarboxyethyl)-AMP <=> Fumarate + AMP (R01083, EC 4.3.2.2). Catalysed by adenylosuccinate lyase: purB.
(3) AMP => ADP. Reaction R00127 or R00333.
(4) ADP <=> ATP. ATP + NDP <=> ADP + Nucleoside triphosphate (R00331, EC 2.7.4.6). Catalysed by nucleoside-diphosphate kinase: ndk.

[Reaction sequence 15 (genes listed for only part of it)]
(1) Pimeloyl-[acyl-carrier protein] <=> 8-Amino-7-oxononanoate. Reaction R10124.
(2) New starting compound: Pimeloyl-CoA <=> 8-Amino-7-oxononanoate. Reaction R03210.
(3) 8-Amino-7-oxononanoate <=> 7,8-Diaminononanoate. S-Adenosyl-L-methionine + 8-Amino-7-oxononanoate <=> S-Adenosyl-4-methylthio-2-oxobutanoate + 7,8-Diaminononanoate (R03231, EC 2.6.1.62). Catalysed by adenosylmethionine---8-amino-7-oxononanoate aminotransferase: bioA (T19A05C_2095).
(4) 7,8-Diaminononanoate <=> Dethiobiotin. ATP + 7,8-Diaminononanoate + CO2 <=> ADP + Orthophosphate + Dethiobiotin (R03182, EC 6.3.3.3). Catalysed by dethiobiotin synthetase: bioD (T19A05C_2094).
(5) Dethiobiotin <=> Biotin. Dethiobiotin + Sulfur donor + 2 S-Adenosyl-L-methionine + 2 e- + 2 H+ <=> Biotin + 2 L-Methionine + 2 5'-Deoxyadenosine (R01078, EC 2.8.1.6). Catalysed by biotin synthase: bioB (T19A05C_2101).

[Reaction sequence 16 (genes listed for only part of it)]
(1) 3-Methyl-2-oxobutanoic acid + Acetyl-CoA <=> alpha-Isopropylmalate. Reaction R01213.
(2) alpha-Isopropylmalate => (2R,3S)-3-Isopropylmalate. alpha-Isopropylmalate <=> 2-Isopropylmaleate + H2O (R03968, EC 4.2.1.33). Catalysed by 3-isopropylmalate/(R)-2-methylmalate dehydratase large subunit: leuC (T19A05C_1037); 3-isopropylmalate/(R)-2-methylmalate dehydratase small subunit: leuD (T19A05C_1036). Then: (2R,3S)-3-Isopropylmalate <=> 2-Isopropylmaleate + H2O (R04001, EC 4.2.1.33). Catalysed by 3-isopropylmalate/(R)-2-methylmalate dehydratase large subunit: leuC; 3-isopropylmalate/(R)-2-methylmalate dehydratase small subunit: leuD.
(3) (2R,3S)-3-Isopropylmalate <=> 4-Methyl-2-oxopentanoate. (2R,3S)-3-Isopropylmalate + NAD+ <=> (2S)-2-Isopropyl-3-oxosuccinate + NADH + H+ (R04426, EC 1.1.1.85). Catalysed by 3-isopropylmalate dehydrogenase: leuB (T19A05C_1035). Then: 4-Methyl-2-oxopentanoate + CO2 <=> (2S)-2-Isopropyl-3-oxosuccinate (R01652). Non-enzymatic.

[Reaction sequence 17 (genes listed for only part of it)]
(1) D-Ribulose 5-phosphate <=> D-Arabinose 5-phosphate. Reaction R01530.
(2) D-Arabinose 5-phosphate <=> 3-Deoxy-D-manno-octulosonate 8-phosphate. 3-Deoxy-D-manno-octulosonate 8-phosphate + Orthophosphate <=> Phosphoenolpyruvate + D-Arabinose 5-phosphate + H2O (R03254, EC 2.5.1.55). Catalysed by 2-dehydro-3-deoxyphosphooctonate aldolase (KDO 8-P synthase): kdsA (T19A05C_3206).
(3) 3-Deoxy-D-manno-octulosonate 8-phosphate <=> 3-Deoxy-D-manno-octulosonate. Reaction R03350.
(4) 3-Deoxy-D-manno-octulosonate <=> CMP-3-deoxy-D-manno-octulosonate. CTP + 3-Deoxy-D-manno-octulosonate <=> Diphosphate + CMP-3-deoxy-D-manno-octulosonate (R03351, EC 2.7.7.38). Catalysed by 3-deoxy-manno-octulosonate cytidylyltransferase (CMP-KDO synthetase): kdsB (T19A05C_0023).

[Reaction sequence 18]
(1) Acetyl-CoA <=> Acetyl phosphate. Acetyl-CoA + Orthophosphate <=> CoA + Acetyl phosphate (R00230, EC 2.3.1.8). Catalysed by phosphate acetyltransferase: pta (T19A05C_1488).
(2) Acetyl phosphate <=> Acetate. ATP + Acetate <=> ADP + Acetyl phosphate (R00315, EC 2.7.2.1). Catalysed by acetate kinase: ackA (T19A05C_1487).

[Reaction sequence 19 (genes listed for only part of it)]
(1) D-Glucose 1-phosphate <=> dTDP-glucose. Reaction R02328.
(2) dTDP-glucose <=> dTDP-4-oxo-6-deoxy-D-glucose. dTDP-glucose <=> dTDP-4-oxo-6-deoxy-D-glucose + H2O (R06513, EC 4.2.1.46). Catalysed by dTDP-glucose 4,6-dehydratase: rfbB (T19A05C_1399).
(3) dTDP-4-oxo-6-deoxy-D-glucose <=> dTDP-4-dehydro-beta-L-rhamnose. Reaction R06514.
(4) dTDP-4-dehydro-beta-L-rhamnose <=> dTDP-L-rhamnose. dTDP-L-rhamnose + NADP+ <=> dTDP-4-dehydro-beta-L-rhamnose + NADPH + H+ (R02777, EC 1.1.1.133). Catalysed by dTDP-4-dehydrorhamnose reductase: spsK (T19A05C_1400).

[Reaction sequence 20]
(1) GDP-mannose <=> GDP-4-dehydro-6-deoxy-D-mannose. GDP-mannose <=> GDP-4-dehydro-6-deoxy-D-mannose + H2O (R00888, EC 4.2.1.47). Catalysed by GDPmannose 4,6-dehydratase: gmd (T19A05C_2428).
(2) GDP-4-dehydro-6-deoxy-D-mannose <=> GDP-L-fucose. GDP-L-fucose + NADP+ <=> GDP-4-dehydro-6-deoxy-D-mannose + NADPH + H+ (R05692, EC 1.1.1.271). Catalysed by GDP-L-fucose synthase: fcl (T19A05C_2429).

[Reaction sequence 21 (genes listed for only part of it)]
(1) Palmitoyl-CoA <=> trans-Hexadec-2-enoyl-CoA. Palmitoyl-CoA + FAD <=> trans-Hexadec-2-enoyl-CoA + FADH2 (R01279, EC 1.3.8.7). Catalysed by acyl-CoA dehydrogenase: fadE (T19A05C_2198).
(2) trans-Hexadec-2-enoyl-CoA <=> (S)-3-Hydroxyhexadecanoyl-CoA. Reaction R04738.
(3) (S)-3-Hydroxyhexadecanoyl-CoA <=> 3-Oxopalmitoyl-CoA. (S)-3-Hydroxyhexadecanoyl-CoA + NAD+ <=> 3-Oxopalmitoyl-CoA + NADH + H+ (R04737, EC 1.1.1.35). Catalysed by 3-hydroxyacyl-CoA dehydrogenase: fadN (T19A05C_1356).
(4) 3-Oxopalmitoyl-CoA <=> Tetradecanoyl-CoA + Acetyl-CoA. Tetradecanoyl-CoA + Acetyl-CoA <=> CoA + 3-Oxopalmitoyl-CoA (R03991, EC 2.3.1.16). Catalysed by acetyl-CoA acyltransferase: fadA (T19A05C_1357).
(5) Tetradecanoyl-CoA <=> trans-Tetradec-2-enoyl-CoA. Tetradecanoyl-CoA + FAD <=> trans-Tetradec-2-enoyl-CoA + FADH2 (R03990, EC 1.3.8.7). Catalysed by acyl-CoA dehydrogenase: fadE.
(6) trans-Tetradec-2-enoyl-CoA <=> (S)-3-Hydroxytetradecanoyl-CoA. Reaction R04740.
(7) (S)-3-Hydroxytetradecanoyl-CoA <=> 3-Oxotetradecanoyl-CoA. (S)-3-Hydroxytetradecanoyl-CoA + NAD+ <=> 3-Oxotetradecanoyl-CoA + NADH (R04739, EC 1.1.1.35). Catalysed by 3-hydroxyacyl-CoA dehydrogenase: fadN.
(8) 3-Oxotetradecanoyl-CoA <=> Lauroyl-CoA + Acetyl-CoA. Lauroyl-CoA + Acetyl-CoA <=> CoA + 3-Oxotetradecanoyl-CoA (R03858, EC 2.3.1.16). Catalysed by acetyl-CoA acyltransferase: fadA.
(9) Lauroyl-CoA <=> 2-trans-Dodecenoyl-CoA. Lauroyl-CoA + FAD <=> 2-trans-Dodecenoyl-CoA + FADH2 (R03857, EC 1.3.8.7). Catalysed by acyl-CoA dehydrogenase: fadE.
(10) 2-trans-Dodecenoyl-CoA <=> (S)-3-Hydroxydodecanoyl-CoA. Reaction R04170.
(11) (S)-3-Hydroxydodecanoyl-CoA <=> 3-Oxododecanoyl-CoA. (S)-3-Hydroxydodecanoyl-CoA + NAD+ <=> 3-Oxododecanoyl-CoA + NADH + H+ (R04741, EC 1.1.1.35). Catalysed by 3-hydroxyacyl-CoA dehydrogenase: fadN.
(12) 3-Oxododecanoyl-CoA <=> Decanoyl-CoA + Acetyl-CoA. Decanoyl-CoA + Acetyl-CoA <=> CoA + 3-Oxododecanoyl-CoA (R04742, EC 2.3.1.16). Catalysed by acetyl-CoA acyltransferase: fadA.
(13) Decanoyl-CoA <=> trans-Dec-2-enoyl-CoA. Decanoyl-CoA + FAD <=> trans-Dec-2-enoyl-CoA + FADH2 (R04754, EC 1.3.8.7). Catalysed by acyl-CoA dehydrogenase: fadE.
(14) trans-Dec-2-enoyl-CoA <=> (S)-Hydroxydecanoyl-CoA. Reaction R04744.
(15) (S)-Hydroxydecanoyl-CoA <=> 3-Oxodecanoyl-CoA. (S)-Hydroxydecanoyl-CoA + NAD+ <=> 3-Oxodecanoyl-CoA + NADH + H+ (R04743, EC 1.1.1.35). Catalysed by 3-hydroxyacyl-CoA dehydrogenase: fadN.
(16) 3-Oxodecanoyl-CoA <=> Octanoyl-CoA + Acetyl-CoA. Octanoyl-CoA + Acetyl-CoA <=> CoA + 3-Oxodecanoyl-CoA (R03778, EC 2.3.1.16). Catalysed by acetyl-CoA acyltransferase: fadA.
(17) Octanoyl-CoA <=> trans-Oct-2-enoyl-CoA. Octanoyl-CoA + FAD <=> trans-Oct-2-enoyl-CoA + FADH2 (R03777, EC 1.3.8.7). Catalysed by acyl-CoA dehydrogenase: fadE.
(18) trans-Oct-2-enoyl-CoA <=> (S)-3-Hydroxyoctanoyl-CoA. Reaction R04746.
(19) (S)-3-Hydroxyoctanoyl-CoA <=> 3-Oxooctanoyl-CoA. (S)-3-Hydroxyoctanoyl-CoA + NAD+ <=> 3-Oxooctanoyl-CoA + NADH + H+ (R04745, EC 1.1.1.35). Catalysed by 3-hydroxyacyl-CoA dehydrogenase: fadN.
(20) 3-Oxooctanoyl-CoA <=> Hexanoyl-CoA + Acetyl-CoA. Hexanoyl-CoA + Acetyl-CoA <=> CoA + 3-Oxooctanoyl-CoA (R04747, EC 2.3.1.16). Catalysed by acetyl-CoA acyltransferase: fadA.
(21) Hexanoyl-CoA <=> trans-Hex-2-enoyl-CoA. Hexanoyl-CoA + FAD <=> trans-Hex-2-enoyl-CoA + FADH2 (R04751, EC 1.3.8.7). Catalysed by acyl-CoA dehydrogenase: fadE.
(22) trans-Hex-2-enoyl-CoA <=> (S)-Hydroxyhexanoyl-CoA. Reaction R04749.
(23) (S)-Hydroxyhexanoyl-CoA <=> 3-Oxohexanoyl-CoA. (S)-Hydroxyhexanoyl-CoA + NAD+ <=> 3-Oxohexanoyl-CoA + NADH + H+ (R04748, EC 1.1.1.35). Catalysed by 3-hydroxyacyl-CoA dehydrogenase: fadN.
(24) 3-Oxohexanoyl-CoA <=> Butanoyl-CoA + Acetyl-CoA. Acetyl-CoA + Butanoyl-CoA <=> CoA + 3-Oxohexanoyl-CoA (R01177, EC 2.3.1.16). Catalysed by acetyl-CoA acyltransferase: fadA.
(25) Butanoyl-CoA <=> Crotonoyl-CoA. Butanoyl-CoA + FAD <=> FADH2 + Crotonoyl-CoA (R01175, EC 1.3.8.7). Catalysed by acyl-CoA dehydrogenase: fadE.
(26) Crotonoyl-CoA <=> (S)-3-Hydroxybutanoyl-CoA. Reaction R03026.
(27) (S)-3-Hydroxybutanoyl-CoA <=> Acetoacetyl-CoA. (S)-3-Hydroxybutanoyl-CoA + NAD+ <=> Acetoacetyl-CoA + NADH + H+ (R01975, EC 1.1.1.35). Catalysed by 3-hydroxyacyl-CoA dehydrogenase: fadN.
(28) Acetoacetyl-CoA <=> Acetyl-CoA. 2 Acetyl-CoA <=> CoA + Acetoacetyl-CoA (R00238, EC 2.3.1.16). Catalysed by acetyl-CoA acyltransferase: fadA.

[Reaction sequence 22 (genes listed for only part of it)]
(1) GTP <=> Formamidopyrimidine nucleoside triphosphate. GTP + H2O <=> Formamidopyrimidine nucleoside triphosphate (R00428, EC 3.5.4.16). Catalysed by GTP cyclohydrolase IA: folE (T19A05C_2411), folE (T19A05C_3509).
(2) Formamidopyrimidine nucleoside triphosphate <=> 2,5-Diaminopyrimidine nucleoside triphosphate. Formamidopyrimidine nucleoside triphosphate + H2O <=> 2,5-Diaminopyrimidine nucleoside triphosphate + Formate (R05046, EC 3.5.4.16). Catalysed by GTP cyclohydrolase IA: folE.
(3) 2,5-Diaminopyrimidine nucleoside triphosphate <=> 2,5-Diamino-6-(5'-triphosphoryl-3',4'-trihydroxy-2'-oxopentyl)-amino-4-oxopyrimidine (R05048, EC 3.5.4.16). Catalysed by GTP cyclohydrolase IA: folE.
(4) 2,5-Diamino-6-(5'-triphosphoryl-3',4'-trihydroxy-2'-oxopentyl)-amino-4-oxopyrimidine <=> 7,8-Dihydroneopterin 3'-triphosphate. 7,8-Dihydroneopterin 3'-triphosphate + H2O <=> 2,5-Diamino-6-(5'-triphosphoryl-3',4'-trihydroxy-2'-oxopentyl)-amino-4-oxopyrimidine (R04639, EC 3.5.4.16). Catalysed by GTP cyclohydrolase IA: folE.
(5) 7,8-Dihydroneopterin 3'-triphosphate <=> Dihydroneopterin phosphate. Reaction R04638.
(6) Dihydroneopterin phosphate <=> 7,8-Dihydroneopterin. Reaction R04621.
  Alternative to steps 5-6: 7,8-Dihydroneopterin 3'-triphosphate <=> 7,8-Dihydroneopterin. 7,8-Dihydroneopterin 3'-triphosphate + 3 H2O <=> 7,8-Dihydroneopterin + 3 Orthophosphate (R04620, EC 3.1.3.1). Catalysed by alkaline phosphatase D: T19A05C_0565, T19A05C_3182.
(7) 7,8-Dihydroneopterin <=> 6-(Hydroxymethyl)-7,8-dihydropterin. Reaction R03504.
(8) 6-(Hydroxymethyl)-7,8-dihydropterin <=> 6-Hydroxymethyl-7,8-dihydropterin diphosphate. Reaction R03503.
(9) From the product of step 7: 6-(Hydroxymethyl)-7,8-dihydropterin <=> Dihydropteroate. 6-(Hydroxymethyl)-7,8-dihydropterin + 4-Aminobenzoate <=> Dihydropteroate + H2O (R03066, EC 2.5.1.15). Catalysed by dihydropteroate synthase: folP (T19A05C_2997).
(10) From the product of step 8: 6-Hydroxymethyl-7,8-dihydropterin diphosphate <=> Dihydropteroate. 6-Hydroxymethyl-7,8-dihydropterin diphosphate + 4-Aminobenzoate <=> Diphosphate + Dihydropteroate (R03067, EC 2.5.1.15). Catalysed by dihydropteroate synthase: folP.
(11) Dihydropteroate <=> Dihydrofolate. Reaction R02237.
(12) Dihydrofolate <=> Tetrahydrofolate. Tetrahydrofolate + NAD+ <=> Dihydrofolate + NADH + H+ (R00936, EC 1.5.1.3). Catalysed by dihydrofolate reductase: dfrA (T19A05C_1702). Alternatively: Tetrahydrofolate + NADP+ <=> Dihydrofolate + NADPH + H+ (R00939, EC 1.5.1.3). Catalysed by dihydrofolate reductase: dfrA.

[Reaction sequence 23 (genes listed for only part of it)]
(1) alpha-D-Glucose <=> alpha-D-Glucose 6-phosphate. Reaction R01786 or R02189 or R09085.
(2) alpha-D-Glucose 6-phosphate <=> D-Fructose 6-phosphate (R13199, EC 5.3.1.9). Catalysed by glucose-6-phosphate isomerase: pgi (T19A05C_2567).
(3) D-Fructose 6-phosphate <=> D-Fructose 1,6-bisphosphate. ATP + D-Fructose 6-phosphate <=> ADP + D-Fructose 1,6-bisphosphate (R00756, EC 2.7.1.11). Catalysed by 6-phosphofructokinase 1: pfkA (T19A05C_3540).
(4) D-Fructose 1,6-bisphosphate <=> Glycerone phosphate + D-Glyceraldehyde 3-phosphate. Reaction R01068 (fbaA), as in step 7 of reaction sequence 2.
(5) Glycerone phosphate <=> D-Glyceraldehyde 3-phosphate. Reaction R01015 (tpiA), as in step 6 of reaction sequence 2.
(6) D-Glyceraldehyde 3-phosphate <=> 3-Phospho-D-glyceroyl phosphate. Reaction R01061 (gap, gapA), as in step 5 of reaction sequence 2.
(7) 3-Phospho-D-glyceroyl phosphate <=> 3-Phospho-D-glycerate. Reaction R01512 (pgk), as in step 4 of reaction sequence 2.
(8) 3-Phospho-D-glycerate <=> 2-Phospho-D-glycerate. Reaction R01518 (gpmI), as in step 3 of reaction sequence 2.
(9) 2-Phospho-D-glycerate <=> Phosphoenolpyruvate. Reaction R00658 (eno), as in step 2 of reaction sequence 2.
(10) Phosphoenolpyruvate <=> Pyruvate. ATP + Pyruvate <=> ADP + Phosphoenolpyruvate (R00200, EC 2.7.1.40). Catalysed by pyruvate kinase: pyk (T19A05C_2687).

[Reaction sequence 24 (genes listed for only part of it)]
(1) Pyruvate <=> (S)-2-Acetolactate. Reaction R00226.
(2) (S)-2-Acetolactate <=> 3-Hydroxy-3-methyl-2-oxobutanoic acid (R05071, EC 1.1.1.86). Catalysed by ketol-acid reductoisomerase: ilvC.
(3) 3-Hydroxy-3-methyl-2-oxobutanoic acid => (R)-2,3-Dihydroxy-3-methylbutanoate. (R)-2,3-Dihydroxy-3-methylbutanoate + NADP+ <=> 3-Hydroxy-3-methyl-2-oxobutanoic acid + NADPH + H+ (R04440, EC 1.1.1.86). Catalysed by ketol-acid reductoisomerase: ilvC.
  Alternative to steps 2-3: (S)-2-Acetolactate => (R)-2,3-Dihydroxy-3-methylbutanoate. (R)-2,3-Dihydroxy-3-methylbutanoate + NADP+ <=> (S)-2-Acetolactate + NADPH + H+ (R04439, EC 1.1.1.86). Catalysed by ketol-acid reductoisomerase: ilvC.
(4) (R)-2,3-Dihydroxy-3-methylbutanoate <=> 3-Methyl-2-oxobutanoic acid. (R)-2,3-Dihydroxy-3-methylbutanoate <=> 3-Methyl-2-oxobutanoic acid + H2O (R04441, EC 4.2.1.9). Catalysed by dihydroxy-acid dehydratase: ilvD.
(5) 3-Methyl-2-oxobutanoic acid <=> L-Valine. Reaction R01214.

Name of this pathway: Metabolic pathways - Tenacibaculum platacis
KEGG pathway tplt01100
Class: Pathway map
